# Cardiolipin Biosynthesis CL(13:0/i-14:0/18:0/i-20:0) (SMP0197466)

Organism: Homo sapiens
Category: Metabolic

## Summary
Cardiolipin (CL) is an important component of the inner mitochondrial membrane where it constitutes about 20% of the total lipid composition. It is essential for the optimal function of numerous enzymes that are involved in mitochondrial energy metabolism (Wikipedia). Cardiolipin biosynthesis occurs mainly in the mitochondria, but there also exists an alternative synthesis route for CDP-diacylglycerol that takes place in the endoplasmic reticulum. This second route may supplement this pathway. All membrane-localized enzymes are coloured dark green in the image. First, dihydroxyacetone phosphate (or glycerone phosphate) from glycolysis is used by the cytosolic enzyme glycerol-3-phosphate dehydrogenase [NAD(+)] to synthesize sn-glycerol 3-phosphate. Second, the mitochondrial outer membrane enzyme glycerol-3-phosphate acyltransferase esterifies an acyl-group to the sn-1 position of sn-glycerol 3-phosphate to form 1-acyl-sn-glycerol 3-phosphate (lysophosphatidic acid or LPA). Third, the enzyme 1-acyl-sn-glycerol-3-phosphate acyltransferase converts LPA into phosphatidic acid (PA or 1,2-diacyl-sn-glycerol 3-phosphate) by esterifying an acyl-group to the sn-2 position of the glycerol backbone. PA is then transferred to the inner mitochondrial membrane to continue cardiolipin synthesis. Fourth, magnesium-dependent phosphatidate cytidylyltransferase catalyzes the conversion of PA into CDP-diacylglycerol. Fifth, CDP-diacylglycerol--glycerol-3-phosphate 3-phosphatidyltransferase synthesizes phosphatidylglycerophosphate (PGP). Sixth, phosphatidylglycerophosphatase and protein-tyrosine phosphatase dephosphorylates PGP to form phosphatidylglycerol (PG). Last, cardiolipin synthase catalyzes the synthesis of cardiolipin by transferring a phosphatidyl group from a second CDP-diacylglycerol to PG. It requires a divalent metal cation cofactor.

## References
PMID 16678169, PMID 21173190, PMID 22409430, PMID 16460752, PMID 24549054, PMID 7772607, PMID 14702039, PMID 17974005